One subsystem of Recon205_20150128 (opencobra/cobratoolbox), a genome-scale metabolic model of Homo sapiens: 44 reactions and 10 genes.

1. chondroitin sulfate A proteoglycan protease, lysosome (endosome)
   H2O + chondroitin sulfate A (GalNAc4S-GlcA) proteoglycan → protein-linked serine residue (glycosaminoglycan attachment site) + chondroitin sulfate A (GalNAc4S-GlcA), free chain  (lysosome)
   Evidence: PMID 8993162
   Note: Note that this reaction occurs in the endosome during endocytosis, but has been compartmentalized as lysosomal. NCD

2. beta-N-acetylhexosaminidase A, lysosomal
   2 H2O + chondroitin sulfate A (GalNAc4S-GlcA), free chain → H+ + N-acetyl-D-galactosamine + sulfate + chondroitin sulfate A (GalNAc4S-GlcA), degradation product 2  (lysosome)
   Genes: (HEXA) or (HEXA and HEXB)
   Evidence: PMID 10336991, 11707436, 12706724, 8993162
   Note: Note that this reaction is specific to beta-N-acetylhexosaminidase A and cannot be catalyzed by beta-N-acetylhexosaminidase B (or presumably beta-N-acetylhexosaminidase S). This is also a lumped reaction, representing the cleavage of GalNAc4S or GalNAc6S and N-acetylgalactosamine 4-sulfatase or 6-sulfatase. NCD

3. beta-glucuronidase, lysosomal, EC 3.2.1.31
   H2O + chondroitin sulfate A (GalNAc4S-GlcA), degradation product 2 → D-glucuronate + chondroitin sulfate A (GalNAc4S-GlcA), degradation product 3  (lysosome)
   Genes: GUSB
   Evidence: PMID 3468507, 3924735, 3987656

4. N-acetylgalactosamine-4-sulfatase, lysosomal, EC 3.1.6.12
   H2O + chondroitin sulfate A (GalNAc4S-GlcA), degradation product 3 ⇌ H+ + sulfate + chondroitin sulfate A (GalNAc4S-GlcA), degradation product 4  (lysosome)
   Genes: (ARSB) or (ARSB)
   Evidence: PMID 1968043, 2303452

5. beta-N-acetylhexosaminidase, lysosomal, EC 3.2.1.52
   H2O + chondroitin sulfate A (GalNAc4S-GlcA), degradation product 4 → N-acetyl-D-galactosamine + chondroitin sulfate A (GalNAc4S-GlcA), degradation product 5  (lysosome)
   Genes: (HEXA and HEXB) or (HEXA) or (HEXB)
   Evidence: PMID 10336991, 11707436, 12706724, 8993162

6. degradation of proteoglycan linkage region, lysosomal
   4 H2O + chondroitin sulfate A (GalNAc4S-GlcA), degradation product 5 → H+ + sulfate + 2 D-Galactose + D-glucuronate + aldehydo-D-xylose  (lysosome)
   Evidence: PMID 8993162

7. N-acetylgalactosamine-4-sulfatase, lysosomal, EC 3.1.6.12
   H2O + chondroitin sulfate A (GalNAc4S-GlcA), free chain ⇌ H+ + sulfate + chondroitin sulfate A (GalNAc4S-GlcA), degradation product 1  (lysosome)
   Genes: (ARSB) or (ARSB)
   Evidence: PMID 1968043, 2303452

8. beta-N-acetylhexosaminidase, lysosomal, EC 3.2.1.52
   H2O + chondroitin sulfate A (GalNAc4S-GlcA), degradation product 1 → N-acetyl-D-galactosamine + chondroitin sulfate A (GalNAc4S-GlcA), degradation product 2  (lysosome)
   Genes: (HEXA and HEXB) or (HEXA) or (HEXB)
   Evidence: PMID 10336991, 11707436, 12706724, 8993162

9. N-acetylgalactosamine-4-sulfatase, lysosomal, EC 3.1.6.12
   H2O + chondroitin sulfate B / dermatan sulfate (IdoA2S-GalNAc4S), free chain ⇌ H+ + sulfate + chondroitin sulfate B / dermatan sulfate (IdoA2S-GalNAc4S), degradation product 1  (lysosome)
   Genes: (ARSB) or (ARSB)
   Evidence: PMID 1968043, 2303452

10. beta-N-acetylhexosaminidase, lysosomal, EC 3.2.1.52
   H2O + chondroitin sulfate B / dermatan sulfate (IdoA2S-GalNAc4S), degradation product 1 → N-acetyl-D-galactosamine + chondroitin sulfate B / dermatan sulfate (IdoA2S-GalNAc4S), degradation product 2  (lysosome)
   Genes: (HEXA) or (HEXA and HEXB) or (HEXB)
   Evidence: PMID 10336991, 11707436, 12706724, 8993162

11. iduronate-2-sulfatase, lysosomal, EC 3.1.6.13
   H2O + chondroitin sulfate B / dermatan sulfate (IdoA2S-GalNAc4S), degradation product 2 → H+ + sulfate + chondroitin sulfate B / dermatan sulfate (IdoA2S-GalNAc4S), degradation product 3  (lysosome)
   Genes: (IDS) or (IDS)
   Evidence: PMID 2122463, 8244397, 8530090, 8993162

12. alpha-L-iduronidase, lysosomal, EC 3.2.1.76
   H2O + chondroitin sulfate B / dermatan sulfate (IdoA2S-GalNAc4S), degradation product 3 → chondroitin sulfate A (GalNAc4S-GlcA), degradation product 3 + L-iduronate  (lysosome)
   Genes: IDUA
   Evidence: PMID 1946389, 2470345

13. N-acetylgalactosamine-4-sulfatase, lysosomal, EC 3.1.6.12
   H2O + chondroitin sulfate E (GalNAc4,6diS-GlcA), free chain ⇌ H+ + sulfate + chondroitin sulfate E (GalNAc4,6diS-GlcA), degradation product 1  (lysosome)
   Genes: (ARSB) or (ARSB)
   Evidence: PMID 1968043, 2303452

14. N-acetylgalactosamine-6-sulfatase, lysosomal, EC 3.1.6.4
   H2O + chondroitin sulfate E (GalNAc4,6diS-GlcA), degradation product 1 ⇌ H+ + sulfate + chondroitin sulfate E (GalNAc4,6diS-GlcA), degradation product 2  (lysosome)
   Genes: (CTSA) and (GLB1) and (GALNS) and (NEU1)
   Evidence: PMID 11550799, 1755850, 1794986, 1953646, 2111707, 3143362, 39554, 7213753, 7575473, 8985184, 9020182, 9054950

15. beta-N-acetylhexosaminidase, lysosomal, EC 3.2.1.52
   H2O + chondroitin sulfate E (GalNAc4,6diS-GlcA), degradation product 2 → N-acetyl-D-galactosamine + chondroitin sulfate E (GalNAc4,6diS-GlcA), degradation product 3  (lysosome)
   Genes: (HEXA and HEXB) or (HEXB) or (HEXA)
   Evidence: PMID 10336991, 11707436, 12706724, 8993162

16. beta-glucuronidase, lysosomal, EC 3.2.1.31
   H2O + chondroitin sulfate E (GalNAc4,6diS-GlcA), degradation product 3 → D-glucuronate + chondroitin sulfate E (GalNAc4,6diS-GlcA), degradation product 4  (lysosome)
   Genes: GUSB
   Evidence: PMID 3468507, 3924735, 3987656

17. beta-N-acetylhexosaminidase A, lysosomal
   3 H2O + chondroitin sulfate E (GalNAc4,6diS-GlcA), degradation product 4 → 2 H+ + N-acetyl-D-galactosamine + 2 sulfate + chondroitin sulfate E (GalNAc4,6diS-GlcA), degradation product 7  (lysosome)
   Genes: (HEXA) or (HEXA and HEXB)
   Evidence: PMID 10336991, 11707436, 12706724, 8993162
   Note: Note that this reaction is specific to beta-N-acetylhexosaminidase A and cannot be catalyzed by beta-N-acetylhexosaminidase B (or presumably beta-N-acetylhexosaminidase S). This is also a lumped reaction, representing the cleavage of GalNAc4S or GalNAc6S and N-acetylgalactosamine 4-sulfatase or 6-sulfatase. NCD

18. degradation of proteoglycan linkage region, lysosomal
   5 H2O + chondroitin sulfate E (GalNAc4,6diS-GlcA), degradation product 7 → 2 H+ + 2 sulfate + 2 D-Galactose + D-glucuronate + aldehydo-D-xylose  (lysosome)
   Evidence: PMID 8993162

19. N-acetylgalactosamine-4-sulfatase, lysosomal, EC 3.1.6.12
   H2O + chondroitin sulfate E (GalNAc4,6diS-GlcA), degradation product 4 ⇌ H+ + sulfate + chondroitin sulfate E (GalNAc4,6diS-GlcA), degradation product 5  (lysosome)
   Genes: (ARSB) or (ARSB)
   Evidence: PMID 1968043, 2303452

20. N-acetylgalactosamine-6-sulfatase, lysosomal, EC 3.1.6.4
   H2O + chondroitin sulfate E (GalNAc4,6diS-GlcA), degradation product 5 ⇌ H+ + sulfate + chondroitin sulfate E (GalNAc4,6diS-GlcA), degradation product 6  (lysosome)
   Genes: (CTSA) and (GLB1) and (GALNS) and (NEU1)
   Evidence: PMID 11550799, 1755850, 1794986, 1953646, 2111707, 3143362, 39554, 7213753, 7575473, 8985184, 9020182, 9054950

21. beta-N-acetylhexosaminidase, lysosomal, EC 3.2.1.52
   H2O + chondroitin sulfate E (GalNAc4,6diS-GlcA), degradation product 6 → N-acetyl-D-galactosamine + chondroitin sulfate E (GalNAc4,6diS-GlcA), degradation product 7  (lysosome)
   Genes: (HEXA and HEXB) or (HEXB) or (HEXA)
   Evidence: PMID 10336991, 11707436, 12706724, 8993162

22. N-acetylgalactosamine-6-sulfatase, lysosomal, EC 3.1.6.4
   H2O + chondroitin sulfate C (GalNAc6S-GlcA), free chain ⇌ H+ + sulfate + chondroitin sulfate C (GalNAc6S-GlcA), degradation product 1  (lysosome)
   Genes: (CTSA) and (GLB1) and (GALNS) and (NEU1)
   Evidence: PMID 11550799, 1755850, 1794986, 1953646, 2111707, 3143362, 39554, 7213753, 7575473, 8985184, 9020182, 9054950

23. beta-N-acetylhexosaminidase, lysosomal, EC 3.2.1.52
   H2O + chondroitin sulfate C (GalNAc6S-GlcA), degradation product 1 → N-acetyl-D-galactosamine + chondroitin sulfate C (GalNAc6S-GlcA), degradation product 2  (lysosome)
   Genes: (HEXA) or (HEXA and HEXB) or (HEXB)
   Evidence: PMID 10336991, 11707436, 12706724, 8993162

24. beta-glucuronidase, lysosomal, EC 3.2.1.31
   H2O + chondroitin sulfate C (GalNAc6S-GlcA), degradation product 2 → D-glucuronate + chondroitin sulfate C (GalNAc6S-GlcA), degradation product 3  (lysosome)
   Genes: GUSB
   Evidence: PMID 3468507, 3924735, 3987656

25. beta-N-acetylhexosaminidase A, lysosomal
   2 H2O + chondroitin sulfate C (GalNAc6S-GlcA), degradation product 3 → H+ + N-acetyl-D-galactosamine + sulfate + chondroitin sulfate C (GalNAc6S-GlcA), degradation product 5  (lysosome)
   Genes: (HEXA) or (HEXA and HEXB)
   Evidence: PMID 10336991, 11707436, 12706724, 8993162
   Note: Note that this reaction is specific to beta-N-acetylhexosaminidase A and cannot be catalyzed by beta-N-acetylhexosaminidase B (or presumably beta-N-acetylhexosaminidase S). This is also a lumped reaction, representing the cleavage of GalNAc4S or GalNAc6S and N-acetylgalactosamine 4-sulfatase or 6-sulfatase. NCD

26. degradation of proteoglycan linkage region, lysosomal
   4 H2O + chondroitin sulfate C (GalNAc6S-GlcA), degradation product 5 → H+ + sulfate + 2 D-Galactose + D-glucuronate + aldehydo-D-xylose  (lysosome)
   Evidence: PMID 8993162

27. N-acetylgalactosamine-6-sulfatase, lysosomal, EC 3.1.6.4
   H2O + chondroitin sulfate C (GalNAc6S-GlcA), degradation product 3 ⇌ H+ + sulfate + chondroitin sulfate C (GalNAc6S-GlcA), degradation product 4  (lysosome)
   Genes: (CTSA) and (GLB1) and (GALNS) and (NEU1)
   Evidence: PMID 11550799, 1755850, 1794986, 1953646, 2111707, 3143362, 39554, 7213753, 7575473, 8985184, 9020182, 9054950

28. beta-N-acetylhexosaminidase, lysosomal, EC 3.2.1.52
   H2O + chondroitin sulfate C (GalNAc6S-GlcA), degradation product 4 → N-acetyl-D-galactosamine + chondroitin sulfate C (GalNAc6S-GlcA), degradation product 5  (lysosome)
   Genes: (HEXA) or (HEXA and HEXB) or (HEXB)
   Evidence: PMID 10336991, 11707436, 12706724, 8993162

29. N-acetylgalactosamine-6-sulfatase, lysosomal, EC 3.1.6.4
   H2O + chondroitin sulfate D (GlcNAc6S-GlcA2S), free chain ⇌ H+ + sulfate + chondroitin sulfate D (GlcNAc6S-GlcA2S), degradation product 1  (lysosome)
   Genes: (CTSA) and (GLB1) and (GALNS) and (NEU1)
   Evidence: PMID 11550799, 1755850, 1794986, 1953646, 2111707, 3143362, 39554, 7213753, 7575473, 8985184, 9020182, 9054950

30. beta-N-acetylhexosaminidase, lysosomal, EC 3.2.1.52
   H2O + chondroitin sulfate D (GlcNAc6S-GlcA2S), degradation product 1 → N-acetyl-D-galactosamine + chondroitin sulfate D (GlcNAc6S-GlcA2S), degradation product 2  (lysosome)
   Genes: (HEXA and HEXB) or (HEXB) or (HEXA)
   Evidence: PMID 10336991, 11707436, 12706724, 8993162

31. glucuronate-2-sulfatase, lysosomal, EC 3.1.6.18
   H2O + chondroitin sulfate D (GlcNAc6S-GlcA2S), degradation product 2 → H+ + sulfate + chondroitin sulfate D (GlcNAc6S-GlcA2S), degradation product 3  (lysosome)
   Evidence: PMID 2497731, 4019466, 8993162

32. beta-glucuronidase, lysosomal, EC 3.2.1.31
   H2O + chondroitin sulfate D (GlcNAc6S-GlcA2S), degradation product 3 → D-glucuronate + chondroitin sulfate D (GlcNAc6S-GlcA2S), degradation product 4  (lysosome)
   Genes: GUSB
   Evidence: PMID 3468507, 3924735, 3987656

33. beta-N-acetylhexosaminidase A, lysosomal
   2 H2O + chondroitin sulfate D (GlcNAc6S-GlcA2S), degradation product 4 → H+ + N-acetyl-D-galactosamine + sulfate + chondroitin sulfate D (GlcNAc6S-GlcA2S), degradation product 6  (lysosome)
   Genes: (HEXA) or (HEXA and HEXB)
   Evidence: PMID 10336991, 11707436, 12706724, 8993162
   Note: Note that this reaction is specific to beta-N-acetylhexosaminidase A and cannot be catalyzed by beta-N-acetylhexosaminidase B (or presumably beta-N-acetylhexosaminidase S). This is also a lumped reaction, representing the cleavage of GalNAc4S or GalNAc6S and N-acetylgalactosamine 4-sulfatase or 6-sulfatase. NCD

34. glucuronate-2-sulfatase, lysosomal, EC 3.1.6.18
   H2O + chondroitin sulfate D (GlcNAc6S-GlcA2S), degradation product 6 → H+ + sulfate + chondroitin sulfate C (GalNAc6S-GlcA), degradation product 5  (lysosome)
   Evidence: PMID 2497731, 4019466, 8993162

35. N-acetylgalactosamine-6-sulfatase, lysosomal, EC 3.1.6.4
   H2O + chondroitin sulfate D (GlcNAc6S-GlcA2S), degradation product 4 ⇌ H+ + sulfate + chondroitin sulfate D (GlcNAc6S-GlcA2S), degradation product 5  (lysosome)
   Genes: (CTSA) and (GLB1) and (GALNS) and (NEU1)
   Evidence: PMID 11550799, 1755850, 1794986, 1953646, 2111707, 3143362, 39554, 7213753, 7575473, 8985184, 9020182, 9054950

36. beta-N-acetylhexosaminidase, lysosomal, EC 3.2.1.52
   H2O + chondroitin sulfate D (GlcNAc6S-GlcA2S), degradation product 5 → N-acetyl-D-galactosamine + chondroitin sulfate D (GlcNAc6S-GlcA2S), degradation product 6  (lysosome)
   Genes: (HEXA and HEXB) or (HEXB) or (HEXA)
   Evidence: PMID 10336991, 11707436, 12706724, 8993162

37. chondroitin sulfate B proteoglycan protease, lysosome (endosome)
   H2O + chondroitin sulfate B / dermatan sulfate (IdoA2S-GalNAc4S) proteoglycan → protein-linked serine residue (glycosaminoglycan attachment site) + chondroitin sulfate B / dermatan sulfate (IdoA2S-GalNAc4S), free chain  (lysosome)
   Evidence: PMID 8993162
   Note: Note that this reaction occurs in the endosome during endocytosis, but has been compartmentalized as lysosomal. NCD

38. beta-N-acetylhexosaminidase A, lysosomal
   2 H2O + chondroitin sulfate B / dermatan sulfate (IdoA2S-GalNAc4S), free chain → H+ + N-acetyl-D-galactosamine + sulfate + chondroitin sulfate B / dermatan sulfate (IdoA2S-GalNAc4S), degradation product 2  (lysosome)
   Genes: (HEXA) or (HEXA and HEXB)
   Evidence: PMID 10336991, 11707436, 12706724, 8993162
   Note: Note that this reaction is specific to beta-N-acetylhexosaminidase A and cannot be catalyzed by beta-N-acetylhexosaminidase B (or presumably beta-N-acetylhexosaminidase S). This is also a lumped reaction, representing the cleavage of GalNAc4S or GalNAc6S and N-acetylgalactosamine 4-sulfatase or 6-sulfatase. NCD

39. chondroitin sulfate C proteoglycan protease, lysosome (endosome)
   H2O + chondroitin sulfate C (GalNAc6S-GlcA) proteoglycan → protein-linked serine residue (glycosaminoglycan attachment site) + chondroitin sulfate C (GalNAc6S-GlcA), free chain  (lysosome)
   Evidence: PMID 8993162
   Note: Note that this reaction occurs in the endosome during endocytosis, but has been compartmentalized as lysosomal. NCD

40. beta-N-acetylhexosaminidase A, lysosomal
   2 H2O + chondroitin sulfate C (GalNAc6S-GlcA), free chain → H+ + N-acetyl-D-galactosamine + sulfate + chondroitin sulfate C (GalNAc6S-GlcA), degradation product 2  (lysosome)
   Genes: (HEXA) or (HEXA and HEXB)
   Evidence: PMID 10336991, 11707436, 12706724, 8993162
   Note: Note that this reaction is specific to beta-N-acetylhexosaminidase A and cannot be catalyzed by beta-N-acetylhexosaminidase B (or presumably beta-N-acetylhexosaminidase S). This is also a lumped reaction, representing the cleavage of GalNAc4S or GalNAc6S and N-acetylgalactosamine 4-sulfatase or 6-sulfatase. NCD

41. chondroitin sulfate D proteoglycan protease, lysosome (endosome)
   H2O + chondroitin sulfate D (GlcNAc6S-GlcA2S) proteoglycan → protein-linked serine residue (glycosaminoglycan attachment site) + chondroitin sulfate D (GlcNAc6S-GlcA2S), free chain  (lysosome)
   Evidence: PMID 8993162
   Note: Note that this reaction occurs in the endosome during endocytosis, but has been compartmentalized as lysosomal. NCD

42. beta-N-acetylhexosaminidase A, lysosomal
   2 H2O + chondroitin sulfate D (GlcNAc6S-GlcA2S), free chain → H+ + N-acetyl-D-galactosamine + sulfate + chondroitin sulfate D (GlcNAc6S-GlcA2S), degradation product 2  (lysosome)
   Genes: (HEXA) or (HEXA and HEXB)
   Evidence: PMID 10336991, 11707436, 12706724, 8993162
   Note: Note that this reaction is specific to beta-N-acetylhexosaminidase A and cannot be catalyzed by beta-N-acetylhexosaminidase B (or presumably beta-N-acetylhexosaminidase S). This is also a lumped reaction, representing the cleavage of GalNAc4S or GalNAc6S and N-acetylgalactosamine 4-sulfatase or 6-sulfatase. NCD

43. chondroitin sulfate E proteoglycan protease, lysosome (endosome)
   H2O + chondroitin sulfate E (GalNAc4,6diS-GlcA) proteoglycan → protein-linked serine residue (glycosaminoglycan attachment site) + chondroitin sulfate E (GalNAc4,6diS-GlcA), free chain  (lysosome)
   Evidence: PMID 8993162
   Note: Note that this reaction occurs in the endosome during endocytosis, but has been compartmentalized as lysosomal. NCD

44. beta-N-acetylhexosaminidase A, lysosomal
   3 H2O + chondroitin sulfate E (GalNAc4,6diS-GlcA), free chain → 2 H+ + N-acetyl-D-galactosamine + 2 sulfate + chondroitin sulfate E (GalNAc4,6diS-GlcA), degradation product 3  (lysosome)
   Genes: (HEXA) or (HEXA and HEXB)
   Evidence: PMID 10336991, 11707436, 12706724, 8993162
   Note: Note that this reaction is specific to beta-N-acetylhexosaminidase A and cannot be catalyzed by beta-N-acetylhexosaminidase B (or presumably beta-N-acetylhexosaminidase S). This is also a lumped reaction, representing the cleavage of GalNAc4S or GalNAc6S and N-acetylgalactosamine 4-sulfatase or 6-sulfatase. NCD

Subsystem: Chondroitin sulfate degradation